A KEGG organism pathway
Organism: Intestinibaculum porci (Prokaryotes > Bacteria > other Bacillota > Intestinibaculum)
Derived from the reference map by orthology, which does not show that the pathway is active here.
Only part of this genome's gene assignments is listed here.

Reaction sequence 1
Step 1: L-Glutamine => Carbamoyl phosphate. 2 ATP + L-Glutamine + HCO3- + H2O <=> 2 ADP + Orthophosphate + L-Glutamate + Carbamoyl phosphate (R00575, EC 6.3.5.5). Catalysed by carbamoyl-phosphate synthase large subunit: carB1 (SG0102_01860); carbamoyl-phosphate synthase small subunit: carA (SG0102_01850).
Step 2: Carbamoyl phosphate => N-Carbamoyl-L-aspartate. Carbamoyl phosphate + L-Aspartate <=> Orthophosphate + N-Carbamoyl-L-aspartate (R01397, EC 2.1.3.2). Catalysed by aspartate carbamoyltransferase catalytic subunit: pyrB (SG0102_25270); aspartate carbamoyltransferase regulatory subunit: pyrI (SG0102_25280).
Step 3: N-Carbamoyl-L-aspartate => (S)-Dihydroorotate. (S)-Dihydroorotate + H2O <=> N-Carbamoyl-L-aspartate (R01993, EC 3.5.2.3). Catalysed by dihydroorotase: pyrC (SG0102_13510).
Step 4: (S)-Dihydroorotate => Orotate. (S)-Dihydroorotate + NAD+ <=> Orotate + H+ + NADH (R01869, EC 1.3.1.14). Catalysed by dihydroorotate dehydrogenase electron transfer subunit: pyrK (SG0102_18340); dihydroorotate dehydrogenase (NAD+) catalytic subunit: pyrD (SG0102_18330).
Step 5: Orotate + 5-Phospho-alpha-D-ribose 1-diphosphate => Orotidine 5'-phosphate. Orotidine 5'-phosphate + Diphosphate <=> Orotate + 5-Phospho-alpha-D-ribose 1-diphosphate (R01870, EC 2.4.2.10). Catalysed by orotate phosphoribosyltransferase: pyrE (SG0102_21320).
Step 6: Orotidine 5'-phosphate => UMP. Orotidine 5'-phosphate <=> UMP + CO2 (R00965, EC 4.1.1.23). Catalysed by orotidine-5'-phosphate decarboxylase: pyrF (SG0102_21330).

Reaction sequence 2
Step 1: L-Aspartate => Iminoaspartate. L-Aspartate + Oxygen <=> Iminoaspartate + Hydrogen peroxide (R00481, EC 1.4.3.16). Catalysed by L-aspartate oxidase: SG0102_13400.
Step 2: Iminoaspartate => Quinolinate. Quinolinate + 2 H2O + Orthophosphate <=> Iminoaspartate + Glycerone phosphate (R04292, EC 2.5.1.72). Catalysed by quinolinate synthase: nadA (SG0102_13390).
Step 3: Quinolinate => Nicotinate D-ribonucleotide. Nicotinate D-ribonucleotide + Diphosphate + CO2 <=> Quinolinate + 5-Phospho-alpha-D-ribose 1-diphosphate (R03348, EC 2.4.2.19). Catalysed by nicotinate-nucleotide pyrophosphorylase (carboxylating): SG0102_13410.
Step 4: Nicotinate D-ribonucleotide => Deamino-NAD+. ATP + Nicotinate D-ribonucleotide <=> Diphosphate + Deamino-NAD+ (R03005, EC 2.7.7.18). Catalysed by nicotinate-nucleotide adenylyltransferase: SG0102_14840.
Step 5: Deamino-NAD+ => NAD+. ATP + Deamino-NAD+ + L-Glutamine + H2O <=> AMP + Diphosphate + NAD+ + L-Glutamate (R00257, EC 6.3.5.1). Catalysed by NAD+ synthase (glutamine-hydrolysing): nadE (SG0102_17290).

Reaction sequence 3
Step 1: Pantothenate => D-4'-Phosphopantothenate. ATP + Pantothenate <=> ADP + D-4'-Phosphopantothenate (R03018, EC 2.7.1.33). Catalysed by type III pantothenate kinase: coaX (SG0102_19690).
Step 2: D-4'-Phosphopantothenate => (R)-4'-Phosphopantothenoyl-L-cysteine. CTP + D-4'-Phosphopantothenate + L-Cysteine <=> CMP + Diphosphate + (R)-4'-Phosphopantothenoyl-L-cysteine (R04231, EC 6.3.2.5). Catalysed by phosphopantothenoylcysteine decarboxylase / phosphopantothenate---cysteine ligase: SG0102_19680.
Step 3: (R)-4'-Phosphopantothenoyl-L-cysteine => Pantetheine 4'-phosphate. (R)-4'-Phosphopantothenoyl-L-cysteine <=> Pantetheine 4'-phosphate + CO2 (R03269, EC 4.1.1.36). Catalysed by phosphopantothenoylcysteine decarboxylase / phosphopantothenate---cysteine ligase: SG0102_19680.
Step 4: Pantetheine 4'-phosphate => Dephospho-CoA. ATP + Pantetheine 4'-phosphate <=> Diphosphate + Dephospho-CoA (R03035, EC 2.7.7.3). Catalysed by pantetheine-phosphate adenylyltransferase: coaD (SG0102_18350).
Step 5: Dephospho-CoA => CoA. ATP + Dephospho-CoA <=> ADP + CoA (R00130, EC 2.7.1.24). Catalysed by dephospho-CoA kinase: coaE (SG0102_11980).

Reaction sequence 4
Step 1: Tetrahydrofolate => 5,10-Methylenetetrahydrofolate. 5,10-Methylenetetrahydrofolate + Glycine + H2O <=> Tetrahydrofolate + L-Serine (R00945, EC 2.1.2.1). Catalysed by glycine hydroxymethyltransferase: glyA (SG0102_29810).
Step 2: 5,10-Methylenetetrahydrofolate <=> 5,10-Methenyltetrahydrofolate. 5,10-Methylenetetrahydrofolate + NADP+ <=> 5,10-Methenyltetrahydrofolate + NADPH (R01220, EC 1.5.1.5). Catalysed by methylenetetrahydrofolate dehydrogenase (NADP+) / methenyltetrahydrofolate cyclohydrolase: folD (SG0102_29150).
Step 3: 5,10-Methenyltetrahydrofolate <=> 10-Formyltetrahydrofolate. 5,10-Methenyltetrahydrofolate + H2O <=> 10-Formyltetrahydrofolate + H+ (R01655, EC 3.5.4.9). Catalysed by methylenetetrahydrofolate dehydrogenase (NADP+) / methenyltetrahydrofolate cyclohydrolase: folD.
Step 4: 10-Formyltetrahydrofolate => Tetrahydrofolate. Tetrahydrofolate + Formate + ATP <=> ADP + Orthophosphate + 10-Formyltetrahydrofolate (R00943, EC 6.3.4.3). Catalysed by formate--tetrahydrofolate ligase: SG0102_11400.

Reaction sequence 5 (genes listed for only part of it)
Step 1: Malonyl-[acyl-carrier protein] => Malonyl-[acp] methyl ester. Reaction R09543.
Step 2: Malonyl-[acp] methyl ester => 3-Ketoglutaryl-[acp] methyl ester. Malonyl-[acp] methyl ester + Malonyl-[acyl-carrier protein] <=> 3-Ketoglutaryl-[acp] methyl ester + CO2 + Acyl-carrier protein (R10115, EC 2.3.1.179). Catalysed by 3-oxoacyl-[acyl-carrier-protein] synthase II: fabF (SG0102_01540).
Step 3: 3-Ketoglutaryl-[acp] methyl ester => 3-Hydroxyglutaryl-[acp] methyl ester. 3-Ketoglutaryl-[acp] methyl ester + NADPH + H+ <=> 3-Hydroxyglutaryl-[acp] methyl ester + NADP+ (R10116, EC 1.1.1.100). Catalysed by 3-oxoacyl-[acyl-carrier protein] reductase: fabG_1 (SG0102_01530), fabG_2 (SG0102_02320).
Step 4: 3-Hydroxyglutaryl-[acp] methyl ester => Enoylglutaryl-[acp] methyl ester. 3-Hydroxyglutaryl-[acp] methyl ester <=> Enoylglutaryl-[acp] methyl ester + H2O (R10117, EC 4.2.1.59). Catalysed by 3-hydroxyacyl-[acyl-carrier-protein] dehydratase: fabZ (SG0102_01550).
Step 5: Enoylglutaryl-[acp] methyl ester => Glutaryl-[acp] methyl ester. Reaction R10118.
Step 6: Glutaryl-[acp] methyl ester => 3-Ketopimeloyl-[acp] methyl ester. Glutaryl-[acp] methyl ester + Malonyl-[acyl-carrier protein] <=> 3-Ketopimeloyl-[acp] methyl ester + CO2 + Acyl-carrier protein (R10119, EC 2.3.1.179). Catalysed by 3-oxoacyl-[acyl-carrier-protein] synthase II: fabF.
Step 7: 3-Ketopimeloyl-[acp] methyl ester => 3-Hydroxypimeloyl-[acp] methyl ester. 3-Ketopimeloyl-[acp] methyl ester + NADPH + H+ <=> 3-Hydroxypimeloyl-[acp] methyl ester + NADP+ (R10120, EC 1.1.1.100). Catalysed by 3-oxoacyl-[acyl-carrier protein] reductase: fabG_1, fabG_2.
Step 8: 3-Hydroxypimeloyl-[acp] methyl ester => Enoylpimeloyl-[acp] methyl ester. 3-Hydroxypimeloyl-[acp] methyl ester <=> Enoylpimeloyl-[acp] methyl ester + H2O (R10121, EC 4.2.1.59). Catalysed by 3-hydroxyacyl-[acyl-carrier-protein] dehydratase: fabZ.
Step 9: Enoylpimeloyl-[acp] methyl ester => Pimeloyl-[acyl-carrier protein] methyl ester. Reaction R10122.
Step 10: Pimeloyl-[acyl-carrier protein] methyl ester => Pimeloyl-[acyl-carrier protein]. Reaction R09725.

Reaction sequence 6 (genes listed for only part of it)
Step 1: L-Glutamate => L-Glutamyl-tRNA(Glu). tRNA(Glu) + L-Glutamate + ATP <=> L-Glutamyl-tRNA(Glu) + Diphosphate + AMP (R05578, EC 6.1.1.17, 6.1.1.24). Catalysed by glutamyl-tRNA synthetase: gltX (SG0102_03420).
Step 2: L-Glutamyl-tRNA(Glu) => (S)-4-Amino-5-oxopentanoate. Reaction R04109.
Step 3: (S)-4-Amino-5-oxopentanoate => 5-Aminolevulinate. Reaction R02272.
Step 4: 5-Aminolevulinate => Porphobilinogen. 2 5-Aminolevulinate <=> Porphobilinogen + 2 H2O (R00036, EC 4.2.1.24). Catalysed by porphobilinogen synthase: SG0102_08530.
Step 5: Porphobilinogen => Hydroxymethylbilane. 4 Porphobilinogen + H2O <=> Hydroxymethylbilane + 4 Ammonia (R00084, EC 2.5.1.61). Catalysed by hydroxymethylbilane synthase: hemC (SG0102_08510).
Step 6: Hydroxymethylbilane => Uroporphyrinogen III. Hydroxymethylbilane <=> Uroporphyrinogen III + H2O (R03165, EC 4.2.1.75). Catalysed by uroporphyrinogen III methyltransferase / synthase: cobA_hemD (SG0102_08520).
Step 7: Uroporphyrinogen III => Coproporphyrinogen III. Reaction R03197.
Step 8: Coproporphyrinogen III => Protoporphyrinogen IX. Reaction R03220 or R06895.
Step 9: Protoporphyrinogen IX => Protoporphyrin. Protoporphyrinogen IX + 3 Quinone <=> Protoporphyrin + 3 Hydroquinone (R09489, EC 1.3.5.3). Catalysed by menaquinone-dependent protoporphyrinogen oxidase: SG0102_24360.
Step 10: Protoporphyrin => Heme. Reaction R00310.

Reaction sequence 7 (genes listed for only part of it)
Step 1: L-Glutamyl-tRNA(Glu) => (S)-4-Amino-5-oxopentanoate. Reaction R04109.
Step 2: (S)-4-Amino-5-oxopentanoate => 5-Aminolevulinate. Reaction R02272.
Step 3: 5-Aminolevulinate => Porphobilinogen. Reaction R00036 (SG0102_08530), as in step 4 of reaction sequence 6.
Step 4: Porphobilinogen => Hydroxymethylbilane. Reaction R00084 (hemC), as in step 5 of reaction sequence 6.
Step 5: Hydroxymethylbilane => Uroporphyrinogen III. Reaction R03165 (cobA_hemD), as in step 6 of reaction sequence 6.
Step 6: Uroporphyrinogen III => Precorrin 2. 2 S-Adenosyl-L-methionine + Uroporphyrinogen III <=> 2 S-Adenosyl-L-homocysteine + Precorrin 2 (R03194, EC 2.1.1.107). Catalysed by uroporphyrinogen III methyltransferase / synthase: cobA_hemD.
Step 7: Precorrin 2 => Sirohydrochlorin. Precorrin 2 + NAD+ <=> Sirohydrochlorin + NADH + H+ (R03947, EC 1.3.1.76). Catalysed by precorrin-2 dehydrogenase: SG0102_08500.
Step 8: Sirohydrochlorin => Siroheme. Reaction R02864.

Reaction sequence 8 (genes listed for only part of it)
Step 1: IMP => N6-(1,2-Dicarboxyethyl)-AMP. GTP + IMP + L-Aspartate <=> GDP + Orthophosphate + N6-(1,2-Dicarboxyethyl)-AMP (R01135, EC 6.3.4.4). Catalysed by adenylosuccinate synthase: purA (SG0102_12510).
Step 2: N6-(1,2-Dicarboxyethyl)-AMP => AMP. N6-(1,2-Dicarboxyethyl)-AMP <=> Fumarate + AMP (R01083, EC 4.3.2.2). Catalysed by adenylosuccinate lyase: purB (SG0102_11480).
Step 3: AMP => ADP. ATP + AMP <=> 2 ADP (R00127, EC 2.7.4.3). Catalysed by adenylate kinase: adk (SG0102_24070).
Step 4: ADP => ATP. Reaction R00331.

Reaction sequence 9 (genes listed for only part of it)
Step 1: UMP <=> UDP. ATP + UMP <=> ADP + UDP (R00158, EC 2.7.4.22). Catalysed by uridylate kinase: pyrH (SG0102_16080).
Step 2: UDP <=> UTP. Reaction R00156.
Step 3: UTP => CTP. ATP + UTP + Ammonia <=> ADP + Orthophosphate + CTP (R00571, EC 6.3.4.2). Catalysed by CTP synthase: pyrG (SG0102_01630). Alternatively: ATP + UTP + L-Glutamine + H2O <=> ADP + Orthophosphate + CTP + L-Glutamate (R00573, EC 6.3.4.2). Catalysed by CTP synthase: pyrG.
Step 4: CTP <=> CDP. Reaction R00570.

Further reactions
* 5-Amino-6-(5'-phospho-D-ribitylamino)uracil => 5-Amino-6-(1-D-ribitylamino)uracil. 5-Amino-6-(5'-phospho-D-ribitylamino)uracil + H2O <=> 5-Amino-6-(1-D-ribitylamino)uracil + Orthophosphate (R07280, EC 3.1.3.104). Catalysed by FMN hydrolase / 5-amino-6-(5-phospho-D-ribitylamino)uracil phosphatase: SG0102_09960.
* Riboflavin => FMN. ATP + Riboflavin <=> ADP + FMN (R00549, EC 2.7.1.26). Catalysed by riboflavin kinase / FMN adenylyltransferase: ribC (SG0102_19280).
* FMN => FAD. ATP + FMN <=> Diphosphate + FAD (R00161, EC 2.7.7.2). Catalysed by riboflavin kinase / FMN adenylyltransferase: ribC.
* Adenylyl-[sulfur-carrier protein] => Thiocarboxy-[sulfur-carrier protein]. [Enzyme]-S-sulfanylcysteine + Adenylyl-[sulfur-carrier protein] + Reduced acceptor <=> AMP + Thiocarboxy-[sulfur-carrier protein] + [Enzyme]-cysteine + Acceptor (R07461, EC 2.8.1.4). Catalysed by tRNA uracil 4-sulfurtransferase: thiI (SG0102_10050).
* 4-Amino-2-methyl-5-(phosphooxymethyl)pyrimidine => 4-Amino-5-hydroxymethyl-2-methylpyrimidine diphosphate. ATP + 4-Amino-2-methyl-5-(phosphooxymethyl)pyrimidine <=> ADP + 4-Amino-5-hydroxymethyl-2-methylpyrimidine diphosphate (R04509, EC 2.7.4.7). Catalysed by hydroxymethylpyrimidine kinase / phosphomethylpyrimidine kinase / thiamine-phosphate diphosphorylase: thiDE (SG0102_27950).
* 4-Amino-5-hydroxymethyl-2-methylpyrimidine diphosphate + 2-(2-Carboxy-4-methylthiazol-5-yl)ethyl phosphate => Thiamin monophosphate. 4-Amino-5-hydroxymethyl-2-methylpyrimidine diphosphate + 2-(2-Carboxy-4-methylthiazol-5-yl)ethyl phosphate <=> Thiamin monophosphate + Diphosphate + CO2 (R10712, EC 2.5.1.3). Catalysed by hydroxymethylpyrimidine kinase / phosphomethylpyrimidine kinase / thiamine-phosphate diphosphorylase: thiDE.
* 2,5-Diamino-6-(5-phospho-D-ribosylamino)pyrimidin-4(3H)-one => 2,5-Diamino-6-(5-phospho-D-ribitylamino)pyrimidin-4(3H)-one. 2,5-Diamino-6-(5-phospho-D-ribosylamino)pyrimidin-4(3H)-one + NADH + H+ <=> 2,5-Diamino-6-(5-phospho-D-ribitylamino)pyrimidin-4(3H)-one + NAD+ (R09375, EC 1.1.1.302). Catalysed by 2,5-diamino-6-(ribosylamino)-4(3H)-pyrimidinone 5'-phosphate reductase: SG0102_14100.
* 2,5-Diamino-6-(5-phospho-D-ribosylamino)pyrimidin-4(3H)-one => 2,5-Diamino-6-(5-phospho-D-ribitylamino)pyrimidin-4(3H)-one. 2,5-Diamino-6-(5-phospho-D-ribosylamino)pyrimidin-4(3H)-one + NADPH + H+ <=> 2,5-Diamino-6-(5-phospho-D-ribitylamino)pyrimidin-4(3H)-one + NADP+ (R09376, EC 1.1.1.302). Catalysed by 2,5-diamino-6-(ribosylamino)-4(3H)-pyrimidinone 5'-phosphate reductase: SG0102_14100.
* D-Fructose 6-phosphate => D-Mannose 6-phosphate. D-Mannose 6-phosphate <=> D-Fructose 6-phosphate (R00772, EC 5.3.1.8). Catalysed by mannose-6-phosphate isomerase: pmi (SG0102_13830).
* Dihydropteroate => Dihydrofolate. ATP + Dihydropteroate + L-Glutamate <=> ADP + Orthophosphate + Dihydrofolate (R02237, EC 6.3.2.12, 6.3.2.17). Catalysed by dihydrofolate synthase / folylpolyglutamate synthase: SG0102_06900, SG0102_18510.
* Dihydrofolate <=> Tetrahydrofolate. Tetrahydrofolate + NAD+ <=> Dihydrofolate + NADH + H+ (R00936, EC 1.5.1.3). Catalysed by dihydrofolate reductase: dyr (SG0102_11850).
* Dihydrofolate <=> Tetrahydrofolate. Tetrahydrofolate + NADP+ <=> Dihydrofolate + NADPH + H+ (R00939, EC 1.5.1.3). Catalysed by dihydrofolate reductase: dyr.
* 2-Oxo-3-hydroxy-4-phosphobutanoate <=> O-Phospho-4-hydroxy-L-threonine. O-Phospho-4-hydroxy-L-threonine + 2-Oxoglutarate <=> 2-Oxo-3-hydroxy-4-phosphobutanoate + L-Glutamate (R05085, EC 2.6.1.52). Catalysed by phosphoserine aminotransferase: SG0102_02930.
* 2-Dehydropantoate => (R)-Pantoate. (R)-Pantoate + NADP+ <=> 2-Dehydropantoate + NADPH + H+ (R02472, EC 1.1.1.169). Catalysed by 2-dehydropantoate 2-reductase: SG0102_15440, arbA (SG0102_29860).
* Thiamine => Thiamin diphosphate. ATP + Thiamine <=> AMP + Thiamin diphosphate (R00619, EC 2.7.6.2). Catalysed by thiamine pyrophosphokinase: SG0102_16300.
* Dethiobiotin => Biotin. Dethiobiotin + Sulfur donor + 2 S-Adenosyl-L-methionine + 2 e- + 2 H+ <=> Biotin + 2 L-Methionine + 2 5'-Deoxyadenosine (R01078, EC 2.8.1.6). Catalysed by biotin synthase: bioB (SG0102_13140).
* L-Valine <=> 3-Methyl-2-oxobutanoic acid. L-Valine + 2-Oxoglutarate <=> 3-Methyl-2-oxobutanoic acid + L-Glutamate (R01214, EC 2.6.1.42). Catalysed by branched-chain amino acid aminotransferase: ilvK (SG0102_11040).
* 3-Aminopropanal => beta-Alanine. 3-Aminopropanal + NAD+ + H2O <=> beta-Alanine + NADH + H+ (R00904, EC 1.2.1.3). Catalysed by aldehyde dehydrogenase (NAD+): SG0102_19720, aldH (SG0102_29590).
* GTP => 7,8-Dihydroneopterin 3'-triphosphate. GTP + H2O <=> 7,8-Dihydroneopterin 3'-triphosphate + Formate (R00424, EC 3.5.4.16). Catalysed by GTP cyclohydrolase IA: folE (SG0102_05350).
* 7,8-Dihydroneopterin 3'-triphosphate => 6-Pyruvoyltetrahydropterin. 7,8-Dihydroneopterin 3'-triphosphate <=> 6-Pyruvoyltetrahydropterin + Triphosphate (R04286, EC 4.2.3.12). Catalysed by 6-pyruvoyltetrahydropterin/6-carboxytetrahydropterin synthase: SG0102_05330.
* 4-Methyl-5-(2-phosphooxyethyl)thiazole + 4-Amino-5-hydroxymethyl-2-methylpyrimidine diphosphate => Thiamin monophosphate. 4-Amino-5-hydroxymethyl-2-methylpyrimidine diphosphate + 4-Methyl-5-(2-phosphooxyethyl)thiazole <=> Diphosphate + Thiamin monophosphate (R03223, EC 2.5.1.3). Catalysed by hydroxymethylpyrimidine kinase / phosphomethylpyrimidine kinase / thiamine-phosphate diphosphorylase: thiDE.
* NAD+ => NADP+. ATP + NAD+ <=> ADP + NADP+ (R00104, EC 2.7.1.23). Catalysed by NAD+ kinase: nadK (SG0102_07590).
* Dihydrofolate <=> Folate. Dihydrofolate + NAD+ <=> Folate + NADH + H+ (R02235, EC 1.5.1.3). Catalysed by dihydrofolate reductase: dyr.
* Folate => Tetrahydrofolate. Tetrahydrofolate + 2 NAD+ <=> Folate + 2 NADH + 2 H+ (R00937, EC 1.5.1.3). Catalysed by dihydrofolate reductase: dyr.
* Tetrahydrofolate <=> THF-L-glutamate. ATP + Tetrahydrofolate + L-Glutamate <=> ADP + Orthophosphate + THF-L-glutamate (R00942, EC 6.3.2.17). Catalysed by dihydrofolate synthase / folylpolyglutamate synthase: SG0102_06900, SG0102_18510.
* Folate => Tetrahydrofolate. Tetrahydrofolate + 2 NADP+ <=> Folate + 2 NADPH + 2 H+ (R00940, EC 1.5.1.3). Catalysed by dihydrofolate reductase: dyr.
* Dihydrofolate <=> Folate. Dihydrofolate + NADP+ <=> Folate + NADPH + H+ (R02236, EC 1.5.1.3). Catalysed by dihydrofolate reductase: dyr.
* 4-Amino-5-hydroxymethyl-2-methylpyrimidine => 4-Amino-2-methyl-5-(phosphooxymethyl)pyrimidine. ATP + 4-Amino-5-hydroxymethyl-2-methylpyrimidine <=> ADP + 4-Amino-2-methyl-5-(phosphooxymethyl)pyrimidine (R03471, EC 2.7.1.49). Catalysed by hydroxymethylpyrimidine kinase / phosphomethylpyrimidine kinase / thiamine-phosphate diphosphorylase: thiDE.
* 5-(2-Hydroxyethyl)-4-methylthiazole => 4-Methyl-5-(2-phosphooxyethyl)thiazole. ATP + 5-(2-Hydroxyethyl)-4-methylthiazole <=> ADP + 4-Methyl-5-(2-phosphooxyethyl)thiazole (R04448, EC 2.7.1.50). Catalysed by hydroxyethylthiazole kinase: thiM (SG0102_27960).
* Pyridoxal <=> Pyridoxal phosphate. ATP + Pyridoxal <=> ADP + Pyridoxal phosphate (R00174, EC 2.7.1.35). Catalysed by pyridoxine kinase: SG0102_01920, SG0102_21380.
* L-Methionine => S-Adenosyl-L-methionine. Orthophosphate + Diphosphate + S-Adenosyl-L-methionine <=> ATP + L-Methionine + H2O (R00177, EC 2.5.1.6). Catalysed by S-adenosylmethionine synthetase: metK (SG0102_20490).
* Nicotinamide => Nicotinate. Nicotinamide + H2O <=> Nicotinate + Ammonia (R01268, EC 3.5.1.19). Catalysed by nicotinamidase/pyrazinamidase: SG0102_16810.
* Nicotinate => Nicotinate D-ribonucleotide. Nicotinate D-ribonucleotide + Diphosphate + ADP + Orthophosphate <=> Nicotinate + 5-Phospho-alpha-D-ribose 1-diphosphate + ATP + H2O + H+ (R01724, EC 6.3.4.21). Catalysed by nicotinate phosphoribosyltransferase: SG0102_10960.
* Pyridoxine <=> Pyridoxine phosphate. ATP + Pyridoxine <=> ADP + Pyridoxine phosphate (R01909, EC 2.7.1.35). Catalysed by pyridoxine kinase: SG0102_01920, SG0102_21380.
* L-Cysteine => [Enzyme]-S-sulfanylcysteine. [Enzyme]-cysteine + L-Cysteine <=> [Enzyme]-S-sulfanylcysteine + L-Alanine (R07460, EC 2.8.1.7). Catalysed by cysteine desulfurase: SG0102_10040, SG0102_10840, SG0102_12200.
* 7,8-Dihydrobiopterin => Tetrahydrobiopterin. Tetrahydrobiopterin + NADP+ <=> 7,8-Dihydrobiopterin + NADPH + H+ (R11765, EC 1.5.1.3). Catalysed by dihydrofolate reductase: dyr.
* THF-polyglutamate <=> THF-polyglutamate. ATP + THF-polyglutamate(n) + L-Glutamate <=> ADP + Orthophosphate + THF-polyglutamate(n+1) (R04241, EC 6.3.2.17). Catalysed by dihydrofolate synthase / folylpolyglutamate synthase: SG0102_06900, SG0102_18510.

This pathway is Biosynthesis of cofactors - Intestinibaculum porci.
KEGG pathway ebm01240
Class: Pathway map

Modules complete in this genome
* De novo pyrimidine biosynthesis, glutamine (+ PRPP) => UMP (M00051)
* C1-unit interconversion, prokaryotes (M00140)
* NAD biosynthesis, aspartate => quinolinate => NAD (M00115)
* Coenzyme A biosynthesis, pantothenate => CoA (M00120)
